CDP-diacylglycerol biosynthesis I in Phenylobacterium zucineum
Subsystem of Phenylobacterium-zucineum (paromita98/RECONSTRUCTION-OF-GENOME-SCALE-METABOLIC-MODEL), a genome-scale metabolic model of Phenylobacterium zucineum. It holds 34 reactions and 1 gene.

1. sn-Glycerol-3-phosphate:NAD+ 2-oxidoreductase (rxn00611_c0), EC 1.1.1.94
   H+ + NADH + Glycerone-phosphate -> NAD + Glycerol-3-phosphate  (cytosol)
   Genes: NC_011144_1_3856386_3857354

2. sn-Glycerol-3-phosphate:NADP+ 2-oxidoreductase (rxn00612_c0), EC 1.1.1.94
   H+ + NADPH + Glycerone-phosphate -> NADP + Glycerol-3-phosphate  (cytosol)
   Genes: NC_011144_1_3856386_3857354

3. Acyl-CoA:2-acyl-sn-glycerol-3-phosphate O-acyltransferase (rxn06141_c0), EC 2.3.1.51
   Acyl-CoA + 2-Acyl-sn-glycerol 3-phosphate -> H+ + CoA + 1,2-diacyl-sn-glycerol 3-phosphate  (cytosol)

4. CTP:phosphatidate cytidyltransferase (rxn06043_c0), EC 2.7.7.41
   CTP + 1,2-diacyl-sn-glycerol 3-phosphate <-> H+ + PPi + CDP-diacylglycerol  (cytosol)

5. 1-tetradecanoyl-sn-glycerol 3-phosphate O-acyltransferase (n-C12:0) (rxn08083_c0), EC 2.3.1.51
   H+ + Dodecanoyl-ACP + 1-dodecanoyl-sn-glycerol 3-phosphate -> ACP + 1,2-didodecanoyl-sn-glycerol 3-phosphate  (cytosol)

6. 1-tetradecanoyl-sn-glycerol 3-phosphate O-acyltransferase (n-C14:0) (rxn08084_c0), EC 2.3.1.51
   H+ + Myristoyl-ACP + 1-tetradecanoyl-sn-glycerol 3-phosphate <-> ACP + 1,2-ditetradecanoyl-sn-glycerol 3-phosphate  (cytosol)

7. CDP-diacylglycerol synthetase (n-C14:0) (rxn08307_c0), EC 2.7.7.41
   CTP + 1,2-ditetradecanoyl-sn-glycerol 3-phosphate -> H+ + PPi + CDP-1,2-ditetradecanoylglycerol  (cytosol)

8. CDP-diacylglycerol synthetase (n-C12:0) (rxn08306_c0), EC 2.7.7.41
   CTP + 1,2-didodecanoyl-sn-glycerol 3-phosphate -> H+ + PPi + CDP-1,2-didodecanoylglycerol  (cytosol)

9. 1-tetradec-7-enoyl-sn-glycerol 3-phosphate O-acyltransferase (n-C14:1) (rxn08085_c0), EC 2.3.1.51
   Tetradecenoyl-ACP + 1-tetradec-7-enoyl-sn-glycerol 3-phosphate -> ACP + 1,2-ditetradec-7-enoyl-sn-glycerol 3-phosphate  (cytosol)

10. CDP-diacylglycerol synthetase (n-C14:1) (rxn08308_c0), EC 2.7.7.41
   CTP + 1,2-ditetradec-7-enoyl-sn-glycerol 3-phosphate -> H+ + PPi + CDP-1,2-ditetradec-7-enoylglycerol  (cytosol)

11. 1-hexadecanoyl-sn-glycerol 3-phosphate O-acyltransferase (n-C16:0) (rxn08086_c0), EC 2.3.1.51
   Palmitoyl-ACP + 1-hexadecanoyl-sn-glycerol 3-phosphate -> ACP + 1,2-dihexadecanoyl-sn-glycerol 3-phosphate  (cytosol)

12. CDP-diacylglycerol synthetase (n-C16:0) (rxn08309_c0), EC 2.7.7.41
   CTP + 1,2-dihexadecanoyl-sn-glycerol 3-phosphate -> H+ + PPi + CDP-1,2-dihexadecanoylglycerol  (cytosol)

13. 1-hexadec-7-enoyl-sn-glycerol 3-phosphate O-acyltransferase (n-C16:1) (rxn08087_c0), EC 2.3.1.51
   Hexadecenoyl-ACP + 1-hexadec-9-enoyl-sn-glycerol 3-phosphate -> ACP + 1,2-dihexadec-9-enoyl-sn-glycerol 3-phosphate  (cytosol)

14. CDP-diacylglycerol synthetase (n-C16:1) (rxn08310_c0), EC 2.7.7.41
   CTP + 1,2-dihexadec-9-enoyl-sn-glycerol 3-phosphate -> H+ + PPi + CDP-1,2-dihexadec-9-enoylglycerol  (cytosol)

15. 1-octadecanoyl-sn-glycerol 3-phosphate O-acyltransferase (n-C18:0) (rxn08088_c0), EC 2.3.1.51
   H+ + Octadecanoyl-ACP + 1-octadecanoyl-sn-glycerol 3-phosphate -> ACP + 1,2-dioctadecanoyl-sn-glycerol 3-phosphate  (cytosol)

16. CDP-diacylglycerol synthetase (n-C18:0) (rxn08311_c0), EC 2.7.7.41
   CTP + 1,2-dioctadecanoyl-sn-glycerol 3-phosphate -> H+ + PPi + CDP-1,2-dioctadecanoylglycerol  (cytosol)

17. 1-octadec-7-enoyl-sn-glycerol 3-phosphate O-acyltransferase (n-C18:1) (rxn08089_c0), EC 2.3.1.51
   Octadecenoyl-ACP + 1-octadec-11-enoyl-sn-glycerol 3-phosphate -> ACP + 1,2-dioctadec-11-enoyl-sn-glycerol 3-phosphate  (cytosol)

18. CDP-diacylglycerol synthetase (n-C18:1) (rxn08312_c0), EC 2.7.7.41
   CTP + 1,2-dioctadec-11-enoyl-sn-glycerol 3-phosphate -> H+ + PPi + CDP-1,2-dioctadec-11-enoylglycerol  (cytosol)

19. palmitoyl-1-acylglycerol-3-phosphate O-acyltransferase (rxn10211_c0), EC 2.3.1.51
   Palmitoyl-CoA + 1-hexadecanoyl-sn-glycerol 3-phosphate -> CoA + 1,2-dihexadecanoyl-sn-glycerol 3-phosphate  (cytosol)

20. myristoyl-1-acylglycerol-3-phosphate O-acyltransferase (rxn10212_c0), EC 2.3.1.51
   H+ + Myristoyl-CoA + 1-tetradecanoyl-sn-glycerol 3-phosphate -> CoA + 1,2-ditetradecanoyl-sn-glycerol 3-phosphate  (cytosol)

21. stearoyl-1-acylglycerol-3-phosphate O-acyltransferase (rxn10213_c0), EC 2.3.1.51
   H+ + strcoa + 1-octadecanoyl-sn-glycerol 3-phosphate -> CoA + 1,2-dioctadecanoyl-sn-glycerol 3-phosphate  (cytosol)

22. isoheptadecanoyl-1-acylglycerol-3-phosphate O-acyltransferase (rxn10214_c0), EC 2.3.1.51
   fa11coa + 1-isoheptadecanoyl-sn-glycerol 3-phosphate -> H+ + CoA + 1,2-diisoheptadecanoyl-sn-glycerol 3-phosphate  (cytosol)

23. isoheptadecanoyl-phosphatidate cytidylyltransferase (rxn10220_c0), EC 2.7.7.41
   CTP + 1,2-diisoheptadecanoyl-sn-glycerol 3-phosphate <-> H+ + PPi + CDP-1,2-diisoheptadecanoylglycerol  (cytosol)

24. anteisoheptadecanoyl-1-acylglycerol-3-phosphate O-acyltransferase (rxn10215_c0), EC 2.3.1.51
   fa12coa + 1-anteisoheptadecanoyl-sn-glycerol 3-phosphate -> H+ + CoA + 1,2-dianteisoheptadecanoyl-sn-glycerol 3-phosphate  (cytosol)

25. anteisoheptadecanoyl-phosphatidate cytidylyltransferase (rxn10221_c0), EC 2.7.7.41
   CTP + 1,2-dianteisoheptadecanoyl-sn-glycerol 3-phosphate <-> H+ + PPi + CDP-1,2-dianteisoheptadecanoylglycerol  (cytosol)

26. isotetradecanoyl-1-acylglycerol-3-phosphate O-acyltransferase (rxn10216_c0), EC 2.3.1.51
   fa1coa + 1-isotetradecanoyl-sn-glycerol 3-phosphate -> H+ + CoA + 1,2-diisotetradecanoyl-sn-glycerol 3-phosphate  (cytosol)

27. isotetradecanoyl-phosphatidate cytidylyltransferase (rxn10222_c0), EC 2.7.7.41
   CTP + 1,2-diisotetradecanoyl-sn-glycerol 3-phosphate <-> H+ + PPi + CDP-1,2-diisotetradecanoylglycerol  (cytosol)

28. isopentadecanoyl-1-acylglycerol-3-phosphate O-acyltransferase (rxn10217_c0), EC 2.3.1.51
   fa3coa + 1-isopentadecanoyl-sn-glycerol 3-phosphate -> H+ + CoA + 1,2-diisopentadecanoyl-sn-glycerol 3-phosphate  (cytosol)

29. isopentadecanoyl-phosphatidate cytidylyltransferase (rxn10223_c0), EC 2.7.7.41
   CTP + 1,2-diisopentadecanoyl-sn-glycerol 3-phosphate <-> H+ + PPi + CDP-1,2-diisopentadecanoylglycerol  (cytosol)

30. anteisopentadecanoyl-1-acylglycerol-3-phosphate O-acyltransferase (rxn10218_c0), EC 2.3.1.51
   fa4coa + 1-anteisopentadecanoyl-sn-glycerol 3-phosphate -> H+ + CoA + 1,2-dianteisopentadecanoyl-sn-glycerol 3-phosphate  (cytosol)

31. anteisopentadecanoyl-phosphatidate cytidylyltransferase (rxn10224_c0), EC 2.7.7.41
   CTP + 1,2-dianteisopentadecanoyl-sn-glycerol 3-phosphate <-> H+ + PPi + CDP-1,2-dianteisopentadecanoylglycerol  (cytosol)

32. isohexadecanoyl-1-acylglycerol-3-phosphate O-acyltransferase (rxn10219_c0), EC 2.3.1.51
   fa6coa + 1-isohexadecanoyl-sn-glycerol 3-phosphate -> H+ + CoA + 1,2-diisohexadecanoyl-sn-glycerol 3-phosphate  (cytosol)

33. isohexadecanoyl-phosphatidate cytidylyltransferase (rxn10225_c0), EC 2.7.7.41
   CTP + 1,2-diisohexadecanoyl-sn-glycerol 3-phosphate <-> H+ + PPi + CDP-1,2-diisohexadecanoylglycerol  (cytosol)

34. CDP-2-O-(3'-hydroxy)geranyl-3-O-geranyl-sn-glycerol synthase (rxn10457_c0), EC 2.7.7.41
   CTP + 2-O-(3’-hydroxy)geranyl-3-O-geranyl-sn-glycerol -> PPi + CDP-2-O-(3’-hydroxy)geranyl-3-O-geranyl-sn-glycerol  (cytosol)